# Cardiolipin Biosynthesis CL(14:0/14:0/18:3(9Z,12Z,15Z)/22:1(13Z)) (SMP0096276, PW097299)

Organism: Drosophila melanogaster
Category: Metabolic

## Summary
Cardiolipin (CL) is an important component of the inner mitochondrial membrane where it constitutes about 20% of the total lipid composition. It is essential for the optimal function of numerous enzymes that are involved in mitochondrial energy metabolism (Wikipedia). Cardiolipin biosynthesis occurs mainly in the mitochondria, but there also exists an alternative synthesis route for CDP-diacylglycerol that takes place in the endoplasmic reticulum. This second route may supplement this pathway. All membrane-localized enzymes are coloured dark green in the image. First, dihydroxyacetone phosphate (or glycerone phosphate) from glycolysis is used by the cytosolic enzyme glycerol-3-phosphate dehydrogenase [NAD(+)] to synthesize sn-glycerol 3-phosphate. Second, the mitochondrial outer membrane enzyme glycerol-3-phosphate acyltransferase esterifies an acyl-group to the sn-1 position of sn-glycerol 3-phosphate to form 1-acyl-sn-glycerol 3-phosphate (lysophosphatidic acid or LPA). Third, the enzyme 1-acyl-sn-glycerol-3-phosphate acyltransferase converts LPA into phosphatidic acid (PA or 1,2-diacyl-sn-glycerol 3-phosphate) by esterifying an acyl-group to the sn-2 position of the glycerol backbone. PA is then transferred to the inner mitochondrial membrane to continue cardiolipin synthesis. Fourth, magnesium-dependent phosphatidate cytidylyltransferase catalyzes the conversion of PA into CDP-diacylglycerol. Fifth, CDP-diacylglycerol--glycerol-3-phosphate 3-phosphatidyltransferase synthesizes phosphatidylglycerophosphate (PGP). Sixth, phosphatidylglycerophosphatase and protein-tyrosine phosphatase dephosphorylates PGP to form phosphatidylglycerol (PG). Last, cardiolipin synthase catalyzes the synthesis of cardiolipin by transferring a phosphatidyl group from a second CDP-diacylglycerol to PG. It requires a divalent metal cation cofactor.

## Reactions
1. NADH + Dihydroxyacetone phosphate + Hydrogen Ion => NAD + Glycerol 3-phosphate; catalyst: Glycerol-3-phosphate dehydrogenase [NAD(+)], cytoplasmic (Gpdh)
2. Tetradecanoyl-CoA + Glycerol 3-phosphate => Coenzyme A + LPA(14:0/0:0); catalyst: BcDNA.GH07066 (mino)
3. LPA(14:0/0:0) + Tetradecanoyl-CoA => Coenzyme A + PA(14:0/14:0); catalyst: 1-acyl-sn-glycerol-3-phosphate acyltransferase (Agpat1)
4. Transport: PA(14:0/14:0) [Mitochondrial Outer Membrane] => PA(14:0/14:0) [Mitochondrial Inner Membrane]
5. PA(14:0/14:0) + Cytidine triphosphate => CDP-DG(14:0/14:0) + Pyrophosphate; catalyst: Phosphatidate cytidylyltransferase (CdsA-RA); EC 2.7.7.41
6. CDP-DG(14:0/14:0) + Glycerol 3-phosphate => Cytidine monophosphate + PGP(14:0/14:0); catalyst: CDP-diacylglycerol--glycerol-3-phosphate 3-phosphatidyltransferase (PL D); EC 2.7.8.5
7. Water + PGP(14:0/14:0) => PG(14:0/14:0) + Phosphate; catalyst: Phosphatidylglycerophosphatase and protein-tyrosine phosphatase 1 (PTPMT1)
8. CDP-DG(18:3(9Z,12Z,15Z)/22:1(13Z)) + PG(14:0/14:0) => Cytidine monophosphate + CL(14:0/14:0/18:3(9Z,12Z,15Z)/22:1(13Z)); catalyst: Probable cardiolipin synthase (CMP-forming) (CLS)

## Linked pathways
Glycolysis via Dihydroxyacetone phosphate

## Proteins
Phosphatidate cytidylyltransferase (CdsA-RA, B6IDT4); BcDNA.GH07066 (mino, Q9Y137); 1-acyl-sn-glycerol-3-phosphate acyltransferase (Agpat1, Q9VYJ4); Glycerol-3-phosphate dehydrogenase [NAD(+)], cytoplasmic (Gpdh, Q9VML0); CDP-diacylglycerol--glycerol-3-phosphate 3-phosphatidyltransferase (PL D, Q9VE36); Phosphatidylglycerophosphatase and protein-tyrosine phosphatase 1 (PTPMT1, Q9VCI6); Probable cardiolipin synthase (CMP-forming) (CLS, Q9VBN4)

## Metabolites
CDP-DG(14:0/14:0); CDP-DG(18:3(9Z,12Z,15Z)/22:1(13Z)); CL(14:0/14:0/18:3(9Z,12Z,15Z)/22:1(13Z)); Coenzyme A; Cytidine monophosphate; Cytidine triphosphate; Dihydroxyacetone phosphate; Glycerol 3-phosphate; Hydrogen Ion; LPA(14:0/0:0); NAD; NADH; PA(14:0/14:0); PG(14:0/14:0); PGP(14:0/14:0); Phosphate; Pyrophosphate; Tetradecanoyl-CoA; Water